Pathway: Degradation of flavonoids - Neorhizobium galegae bv. orientalis HAMBI 540
KEGG pathway ngg00946
Organism: Neorhizobium galegae bv. orientalis HAMBI 540 (Prokaryotes > Bacteria > Alphaproteobacteria > Neorhizobium)
Projected from a reference pathway through KEGG orthologs, so not all of it need apply to this organism.
Class: Metabolism > Biosynthesis of other secondary metabolites

[Reactions]
Daidzin => Daidzein. Daidzin + H2O <=> Daidzein + beta-D-Glucose (R13051, EC 3.2.1.21). Catalysed by beta-glucosidase: RG540_PA07410, RG540_PA07400; beta-glucosidase: RG540_CH31920.
Genistin => Genistein. Genistin + H2O <=> Genistein + beta-D-Glucose (R13052, EC 3.2.1.21). Catalysed by beta-glucosidase: RG540_PA07410, RG540_PA07400; beta-glucosidase: RG540_CH31920.
Isoquercitrin => Quercetin. Isoquercitrin + H2O <=> Quercetin + beta-D-Glucose (R13065, EC 3.2.1.21). Catalysed by beta-glucosidase: RG540_PA07410, RG540_PA07400; beta-glucosidase: RG540_CH31920.
Naringenin 7-O-beta-D-glucoside => Naringenin. Naringenin 7-O-beta-D-glucoside + H2O <=> Naringenin + beta-D-Glucose (R13081, EC 3.2.1.21). Catalysed by beta-glucosidase: RG540_PA07410, RG540_PA07400; beta-glucosidase: RG540_CH31920.
